Pyrimidine catabolism in Streptococcus agalactiae BSU165
Subsystem of AGORA2 Streptococcus agalactiae BSU165, a genome-scale metabolic model of Streptococcus agalactiae BSU165, version 2.01. It holds 12 reactions and 13 genes.

reaction | equation | compartment | EC | gene rule | PMID
2DOHMC5DPT: ATP:2-deoxy-5-hydroxymethylcytidine-5-diphosphate phosphotransferase | 2-Deoxy-5-hydroxymethylcytidine-5-diphosphate + ATP <-> 2-Deoxy-5-hydroxymethylcytidine-5-triphosphate + ADP | cytosol | - | WP_000438314.1 | -
DCMPDAi: dCMP deaminase irreversible | dCMP + H2O + H+ -> dUMP + Ammonium | cytosol | - | SAG0106_RS120050 | -
NTD1: 5-Nucleotidase (dUMP) | dUMP + H2O -> Deoxyuridine + phosphate | cytosol | 3.1.3.5, 3.1.3.89 | SAG0106_RS114830 | -
DCTPAH: dCTP aminohydrolase (dUMP-forming) | dCTP + 2 H2O -> dUMP + Ammonium + Diphosphate | cytosol | - | WP_000526762.1 or SAG0106_RS117215 | -
DUTPDP: DUTP Diphosphatase | dUTP + H2O -> dUMP + H+ + Diphosphate | cytosol | 3.6.1.-, 3.6.1.23, 3.6.1.9 | (SAG0106_RS118655 or WP_000049186.1) or (SAG0106_RS118785 or WP_000905327.1) | -
NTD2: 5-Nucleotidase (UMP) | H2O + UMP -> phosphate + Uridine | cytosol | 3.1.3.5 | SAG0106_RS114830 | -
PYNP2r: Pyrimidine-Nucleoside Phosphorylase (Uracil) | phosphate + Uridine <-> alpha-D-Ribose 1-phosphate + uracil | cytosol | 2.4.2.2, 2.4.2.3 | udp or SAG0106_RS117110 or SAG0106_RS116845 | -
NTD3: 5-Nucleotidase (dCMP) | dCMP + H2O -> Deoxycytidine + phosphate | cytosol | 3.1.3.5, 3.1.3.89 | SAG0106_RS114830 | -
DCYTD: Deoxycytidine Deaminase | Deoxycytidine + H2O + H+ -> Deoxyuridine + Ammonium | cytosol | 3.5.4.5 | (SAG0106_RS117215 or WP_000526762.1) or SAG0106_RS113990 | -
NTD4: 5-Nucleotidase (CMP) | CMP + H2O -> Cytidine + phosphate | cytosol | 3.1.3.5, 3.1.3.91 | SAG0106_RS114830 | -
CYTD: Cytidine Deaminase | Cytidine + H2O + H+ -> Ammonium + Uridine | cytosol | 3.5.4.5 | (SAG0106_RS117215 or WP_000526762.1) or SAG0106_RS113990 | -
NTD5: 5-Nucleotidase (dTMP) | dTMP + H2O -> phosphate + Thymidine | cytosol | 3.1.3.35, 3.1.3.5, 3.1.3.89 | SAG0106_RS114830 | -